NL_bin_34_pep (JianfengLiu1/Biohydrogen_GEMs_iMeta): Glycine and Serine Metabolism
Organism: an organism or community that the file does not name
8 reactions and 9 genes.
The model file names no subsystems; reactions are grouped by the subsystem or pathway that their identifiers have in BiGG, VMH, KEGG or MetaCyc, so a group may be only a fragment of its pathway.

1. 4-hydroxy-L-threonine aldolase
   4-Hydroxy-L-threonine <-> Glycolaldehyde + Glycine  (cytosol)

2. Glycine hydroxymethyltransferase, reversible, EC 2.1.2.1
   L-Serine + 5,6,7,8-Tetrahydrofolate <-> Glycine + H2O + 5,10-Methylenetetrahydrofolate  (cytosol)
   Genes: NL_bin_34_GM001819

3. Glycine C-acetyltransferase, EC 2.3.1.29, 2.3.1.37
   Acetyl-CoA + Glycine <-> L-2-Amino-3-oxobutanoate + CoA  (cytosol)
   Genes: NL_bin_34_GM000539 or NL_bin_34_GM001130

4. Glycerate kinase, EC 2.7.1.165, 2.7.1.31
   ATP + (R)-Glycerate -> D-Glycerate 2-phosphate + ADP + H+  (cytosol)
   Genes: NL_bin_34_GM000739

5. Phosphoglycerate dehydrogenase, EC 1.1.1.95
   3-Phospho-D-glycerate + NAD+ -> 3-Phosphohydroxypyruvate + H+ + NADH  (cytosol)
   Genes: NL_bin_34_GM000876 or NL_bin_34_GM000974

6. Phosphoserine transaminase, EC 2.6.1.52
   3-Phosphohydroxypyruvate + L-Glutamate -> 2-Oxoglutarate + O-Phospho-L-serine  (cytosol)
   Genes: NL_bin_34_GM000973

7. L-serine deaminase, EC 4.3.1.15, 4.3.1.17, 4.3.1.19
   L-Serine -> Ammonium + Pyruvate  (cytosol)
   Genes: NL_bin_34_GM001060

8. L-threonine dehydrogenase, EC 1.1.1.103
   NAD+ + L-Threonine -> L-2-Amino-3-oxobutanoate + H+ + NADH  (cytosol)
   Genes: NL_bin_34_GM001129